L-aspartate degradation II in an organism or community that the file does not name
Subsystem of filtered-Reactions.tbl (DriesClose/Validation-PaRMMoSaHN), a genome-scale metabolic model of an organism or community that the file does not name. It holds 7 reactions and 3 genes.

1. L-Aspartate:2-oxoglutarate aminotransferase, EC 2.6.1.1
   2-Oxoglutarate + L-Aspartate <=> L-Glutamate + Oxaloacetate  (cytosol)
   Genes: KDHFCO_00365 or KDHFCO_00920 or KDHFCO_10455

2. L-Phenylalanine:2-oxoglutarate aminotransferase, EC 2.6.1.1, 2.6.1.57, 2.6.1.27
   2-Oxoglutarate + L-Phenylalanine <=> L-Glutamate + Phenylpyruvate  (cytosol)
   Genes: KDHFCO_00365 or KDHFCO_00920 or KDHFCO_10455

3. L-Tyrosine:2-oxoglutarate aminotransferase, EC 2.6.1.1
   2-Oxoglutarate + L-Tyrosine <=> L-Glutamate + p-hydroxyphenylpyruvate  (cytosol)
   Genes: KDHFCO_00365 or KDHFCO_00920 or KDHFCO_10455

4. L-Cysteine:2-oxoglutarate aminotransferase, EC 2.6.1.1
   2-Oxoglutarate + L-Cysteine <=> L-Glutamate + Mercaptopyruvate  (cytosol)
   Genes: KDHFCO_00365 or KDHFCO_00920 or KDHFCO_10455

5. L-Cysteate:2-oxoglutarate aminotransferase, EC 2.6.1.1
   2-Oxoglutarate + L-Cysteate <=> L-Glutamate + 3-Sulfopyruvate  (cytosol)
   Genes: KDHFCO_00365 or KDHFCO_00920 or KDHFCO_10455

6. 3-Sulfino-L-alanine:2-oxoglutarate aminotransferase, EC 2.6.1.1
   2-Oxoglutarate + 3-Sulfinoalanine <=> L-Glutamate + 3-Sulfinopyruvate  (cytosol)
   Genes: KDHFCO_00365 or KDHFCO_00920 or KDHFCO_10455

7. L-erythro-4-Hydroxyglutamate:2-oxoglutarate aminotransferase, EC 2.6.1.1
   2-Oxoglutarate + (2S,4R)-2-amino-4-hydroxypentanedioate <=> L-Glutamate + (2R)-2-hydroxy-4-oxopentanedioate  (cytosol)
   Genes: KDHFCO_00365 or KDHFCO_00920 or KDHFCO_10455